glycogen biosynthesis III (from alpha-maltose 1-phosphate) in an organism or community that the file does not name
Subsystem of GCA_014931415.1 (dienerlab/2026_strain_course), a genome-scale metabolic model of an organism or community that the file does not name. It holds 7 reactions and 2 genes.

1. alpha-D-Glucose 1-phosphate 1,6-phosphomutase (rxn00704_c0), EC 5.4.2.2
   Glucose-1-phosphate ⇌ D-glucose-6-phosphate  (cytosol)
   Genes: CP063121_1_776

2. D-Ribose 1,5-phosphomutase (rxn00778_c0), EC 5.4.2.2
   Ribose 1-phosphate ⇌ ribose-5-phosphate  (cytosol)
   Genes: CP063121_1_776

3. alpha-D-Hexose 1-phosphate 1,6-phosphomutase (rxn02379_c0), EC 5.4.2.2
   alpha-D-Hexose 1-phosphate ⇌ alpha-D-Hexose 6-phosphate  (cytosol)
   Genes: CP063121_1_776

4. 1,4-alpha-glucan branching enzyme (glycogen -> bglycogen) (rxn08605_c0), EC 2.4.1.18
   branching glycogen → Glycogen  (cytosol)
   Genes: CP063121_1_1521

5. 1,4-alpha-glucan branching enzyme (rxn09399_c0), EC 2.4.1.18
   Amylose ⇌ Glycogen  (cytosol)
   Genes: CP063121_1_1521

6. alpha-D-glucose 1,6-phosphomutase (rxn12204_c0), EC 5.4.2.2
   Glucose-1-phosphate ⇌ beta-D-Glucose 6-phosphate  (cytosol)
   Genes: CP063121_1_776

7. D-Ribose 1,5-phosphomutase (rxn15115_c0), EC 5.4.2.2
   Ribose 1-phosphate ⇌ alpha-D-Ribose 5-phosphate  (cytosol)
   Genes: CP063121_1_776